1427374.3 (emmamglass/PATHGENN): Amino sugar and nucleotide sugar metabolism
Organism: Streptococcus agalactiae CNCTC 10/84
17 reactions and 16 genes.
The model file names no subsystems; reactions are grouped by the subsystem or pathway that their identifiers have in BiGG, VMH, KEGG or MetaCyc, so a group may be only a fragment of its pathway.
Identifiers like rmr:Rmar_0925 are KEGG genes, often of other species, which seem to stand in for this genome's matching genes.

- Chitobiose + H2O <=> 2 N-Acetyl-beta-D-glucosamine in the cytosol. chitobiose N-acetylglucosaminohydrolase (EC 3.2.1.52), encoded by rmr:Rmar_0925 or sagn:W903_0791 or fbe:FF125_09250.
- NeuNGc + CTP => CMP-NeuNGc + PPi + H+ in the cytosol. Ctp:N-Glycoloylneuraminate Cytidylyltransferase (EC 2.7.7.43), encoded by sag:SAG1158.
- NADP + UDP-MurNAc <=> UDP-N-acetylglucosamine enolpyruvate + NADPH + H+ in the cytosol. UDP-N-acetylmuramate:NADP+ oxidoreductase (EC 1.1.1.158, 1.3.1.98), encoded by sag:SAG1112.
- UDP-MurNAc + NAD <=> NADH + H+ + UDP-N-acetylglucosamine enolpyruvate in the cytosol. UDP-N-acetylmuramate:NADP+ oxidoreductase (EC 1.1.1.158, 1.3.1.98), encoded by sag:SAG1112.
- 5-acetamido-3,5-dideoxy-D-glycero-beta-D-galacto-non-2-ulopyranosonate <=> N-Acetyl-D-mannosamine + Pyruvate in the cytosol. N-Acetylneuraminate pyruvate-lyase (N-acetyl-D-mannosamine-forming) (EC 4.1.3.3), encoded by sagn:W903_0074.
- H2O + Phosphoenolpyruvate + N-Acetyl-D-mannosamine => Phosphate + 5-acetamido-3,5-dideoxy-D-glycero-beta-D-galacto-non-2-ulopyranosonate in the cytosol. phosphoenolpyruvate:N-acetyl-D-mannosamine C-(1-carboxyvinyl)transferase (phosphate-hydrolysing, 2-carboxy-2-oxoethyl-forming) (EC 2.5.1.56), encoded by sag:SAG1161.
- 5-acetamido-3,5-dideoxy-D-glycero-beta-D-galacto-non-2-ulopyranosonate + CTP => CMP-N-acetylneuraminate + PPi + H+ in the cytosol. CTP:N-acetylneuraminate cytidylyltransferase (EC 2.7.7.43), encoded by sag:SAG1158.
- D-Glucosamine phosphate + Acetyl-CoA => N-Acetyl-D-glucosamine 6-phosphate + CoA + H+ in the cytosol. Glucosamine-Phosphate N-Acetyltransferase (EC 2.3.1.4), encoded by nmr:Nmar_0540.
- H2O + N-Acetyl-D-glucosamine 6-phosphate <=> Acetate + D-Glucosamine phosphate in the cytosol. N-Acetyl-D-glucosamine-6-phosphate amidohydrolase (EC 3.5.1.25), encoded by sagn:W903_0322.
- D-Glucosamine phosphate <=> D-Glucosamine1-phosphate in the cytosol. Phosphoglucosamine Mutase (EC 5.4.2.10), encoded by sag:SAG0887.
- Acetyl-CoA + D-Glucosamine1-phosphate => CoA + H+ + N-Acetyl-D-glucosamine1-phosphate in the cytosol. Glucosamine-1-Phosphate N-Acetyltransferase (EC 2.3.1.157), encoded by sag:SAG1538.
- N-Acetyl-D-glucosamine1-phosphate + UTP <=> PPi + UDP-N-acetylglucosamine in the cytosol. Udp-N-Acetylglucosamine Diphosphorylase (EC 2.7.7.23), encoded by sag:SAG1538.
- UDP-N-acetylglucosamine <=> UDP-N-acetyl-D-mannosamine in the cytosol. UDP-N-acetyl-D-glucosamine 2-epimerase (EC 5.1.3.14), encoded by lgz:NCTC10812_01042.
- UDP-N-acetylglucosamine + Phosphoenolpyruvate => UDP-N-acetylglucosamine enolpyruvate + Phosphate in the cytosol. Phosphoenolpyruvate:Udp-N-Acetyl-D-Glucosamine 1-Carboxyvinyl-Transferase (EC 2.5.1.7), encoded by san:gbs0861 or san:murA.
- H2O + D-Glucosamine phosphate <=> NH3 + 6-O-phosphonato-beta-D-fructofuranose in the cytosol. D-Glucosamine-6-Phosphate Aminohydrolase (Ketol Isomerizing) (EC 3.5.99.6), encoded by sagn:W903_0891.
- N-Acetyl-D-glucosamine 6-phosphate <=> N-Acetylmannosamine 6-phosphate in the cytosol. N-Acetyl-D-glucosamine 6-phosphate 2-epimerase (EC 5.1.3.9), encoded by sagn:W903_0068.
- N-Acetylmannosamine 6-phosphate + H2O + Phosphoenolpyruvate => N-Acetylneuraminate 9-phosphate + Phosphate in the cytosol. Phosphoenolpyruvate:N-Acetyl-D-Mannosamine-6-Phosphate C-(1-Carboxyvinyl)Transferase (Phosphate-Hydrolysing, 2-Carboxy-2-Oxoethyl-Forming) (EC 2.5.1.56, 2.5.1.57), encoded by sag:SAG1161.

Genes: sagn:W903_0074, nmr:Nmar_0540, sag:SAG0887, lgz:NCTC10812_01042, rmr:Rmar_0925, sagn:W903_0791, fbe:FF125_09250, sag:SAG1161, sag:SAG1158, sag:SAG1538, sag:SAG1112, sagn:W903_0322, san:gbs0861, san:murA, sagn:W903_0891, sagn:W903_0068